AGORA2 Pseudomonas aeruginosa UCBPP PA14: Pentose and glucuronate interconversions
Organism: Pseudomonas aeruginosa UCBPP PA14
13 reactions and 19 genes.
Reactions are grouped by the subsystem they have in other AGORA2 strains.

1. 2,5-dioxopentanoate:NADP+ 5-oxidoreductase (25DOPOX), EC 1.2.1.3, 1.2.1.26
   2,5-Dioxopentanoate + Water + Nicotinamide adenine dinucleotide phosphate ⇌ 2-Oxoglutarate + 2 proton + Nicotinamide adenine dinucleotide phosphate - reduced  (cytoplasm)
   Genes: PA14_RS19515
   MetaNetX MNXR5727

2. arabinose-5-phosphate isomerase (A5PISO), EC 5.3.1.13
   D-ribulose 5-phosphate(2-) ⇌ D-Arabinose 5-phosphate  (cytoplasm)
   Genes: PA14_RS23600
   MetaNetX MNXR300

3. L-arabinose isomerase (ARAI), EC 5.3.1.4
   L-arabinose ⇌ L-Ribulose  (cytoplasm)
   Genes: PA14_RS29305 or PA14_RS07380 or PA14_RS13235
   MetaNetX MNXR5440

4. 2-deoxy-D-gluconate 3-dehydrogenase (DGC3D2)
   2-Dehydro-3-deoxy-D-gluconate + Nicotinamide adenine dinucleotide ⇌ 2,5-Diketo-3-deoxy-D-gluconate + proton + Nicotinamide adenine dinucleotide - reduced  (cytoplasm)
   Genes: PA14_RS04385 or WP_011666660.1

5. 2-dehydro-L-gulonate reductase (NADPH) (DHGR)
   2-Dehydro-L-gulonate + proton + Nicotinamide adenine dinucleotide phosphate - reduced ⇌ L-Idonate + Nicotinamide adenine dinucleotide phosphate  (cytoplasm)
   Genes: WP_003139440.1

6. 2-deoxy-D-gluconate 3-dehydrogenase (DOGDH)
   2-Deoxy-D-gluconate + Nicotinamide adenine dinucleotide ⇌ 3-Dehydro-2-deoxy-D-gluconate + proton + Nicotinamide adenine dinucleotide - reduced  (cytoplasm)
   Genes: PA14_RS04385

7. D ribose aldose ketose isomerase (DRIBI)
   D-ribose ⇌ D-ribulose  (cytoplasm)
   Genes: PA14_RS09665
   MetaNetX MNXR71594

8. D-Gluconate:NAD+ 5-oxidoreductase (GLCNOR)
   D-gluconate + Nicotinamide adenine dinucleotide ⇌ 5-Dehydro-D-gluconate + proton + Nicotinamide adenine dinucleotide - reduced  (cytoplasm)
   Genes: PA14_RS14620

9. ATP:D-ribulose-5-phosphate 1-phosphotransferase (PRKIN), EC 2.7.1.19
   ATP + D-ribulose 5-phosphate(2-) ⇌ ADP + proton + D-Ribulose 1,5-bisphosphate  (cytoplasm)
   Genes: PA14_RS15920
   MetaNetX MNXR8268

10. L-ribulose-5-phosphate 3-epimerase (RB5PE)
   L-Ribulose 5-phosphate ⇌ L-Xylulose 5-phosphate  (cytoplasm)
   Genes: 208963.12.648_38.peg
   MetaNetX MNXR5347

11. Rhamnulose-1-phosphate aldolase (xylulose-1-phosphate) (RMPA2), EC 4.1.2.19
   L-Xylulose 1-phosphate → Dihydroxyacetone phosphate + glycolaldehyde  (cytoplasm)
   Genes: PA14_RS07060
   MetaNetX MNXR55400

12. UDPglucoseNAD+ oxidoreductase (UDPGDr), EC 1.1.1.22
   Water + 2 Nicotinamide adenine dinucleotide + UDPglucose ⇌ 3 proton + 2 Nicotinamide adenine dinucleotide - reduced + UDP-D-glucuronate  (cytoplasm)
   Genes: PA14_RS07340 or PA14_RS15590 or WP_003088636.1 or WP_003117510.1
   MetaNetX MNXR70030

13. xylose isomerase (XYLI1), EC 5.3.1.5
   aldehydo-D-xylose ⇌ D-xylulose  (cytoplasm)
   Genes: WP_003100194.1 or PA14_RS25590
   MetaNetX MNXR93714